Thiamine metabolism in Clostridium botulinum C str Eklund
Subsystem of AGORA2 Clostridium botulinum C str Eklund, a genome-scale metabolic model of Clostridium botulinum C str Eklund, version 2.01. It holds 11 reactions and 18 genes.

1. 4-amino-5-hydroxymethyl-2-methylpyrimidine synthetase
   5-amino-1-(5-phospho-D-ribosyl)imidazole + H2O -> 4-Amino-5-hydroxymethyl-2-methylpyrimidine + glycolaldehyde + 0.5 O2 + phosphate  (cytosol)
   Genes: CBC_RS05050
   MetaNetX MNXR80464

2. hydroxymethylpyrimidine kinase (ATP), EC 2.7.1.49
   4-Amino-5-hydroxymethyl-2-methylpyrimidine + ATP -> 4-Amino-2-methyl-5-phosphomethylpyrimidine + ADP + H+  (cytosol)
   Genes: CBC_RS05770
   MetaNetX MNXR2985

3. phosphomethylpyrimidine kinase, EC 2.7.4.7
   4-Amino-2-methyl-5-phosphomethylpyrimidine + ATP -> 2-Methyl-4-amino-5-hydroxymethylpyrimidine diphosphate + ADP  (cytosol)
   Genes: CBC_RS05770
   MetaNetX MNXR69768

4. thiamine-phosphate diphosphorylase, EC 2.5.1.3
   2-Methyl-4-amino-5-hydroxymethylpyrimidine diphosphate + 4-Methyl-5-(2-phosphoethyl)-thiazole + H+ -> Diphosphate + Thiamin monophosphate  (cytosol)
   Genes: CBC_RS05780
   MetaNetX MNXR55960

5. 4-amino-2-methyl-5-phosphomethylpyrimidine synthetase
   5-amino-1-(5-phospho-D-ribosyl)imidazole + H2O + NAD+ -> 4-Amino-2-methyl-5-phosphomethylpyrimidine + 2 Formate + 3 H+ + NADH  (cytosol)
   MetaNetX MNXR68362

6. Thiamine-Triphosphatase, EC 3.6.1.28
   H2O + thiamine(1+) triphosphate(4-) -> H+ + phosphate + Thiamine diphosphate  (cytosol)
   Genes: WP_039283780.1
   KEGG R00618; MetaNetX MNXR104825

7. thiazole phosphate synthesis
   ATP + L-cysteine + 1-deoxy-D-xylulose 5-phosphate + L-tyrosine -> 4-Hydroxy-benzyl alcohol + 4-Methyl-5-(2-phosphoethyl)-thiazole + L-alanine + AMP + CO2 + H2O + H+ + Diphosphate  (cytosol)
   Genes: unknown genes and CBC_RS00670 and CBC_RS00265 and unknown gene and (CBC_RS05615 or WP_003367058.1 or CBC_RS09895 or CBC_RS07285)
   MetaNetX MNXR69971

8. Thiamin Pyrophosphokinase (Ec 2.7.6.2)
   ATP + Thiamin -> AMP + H+ + Thiamine diphosphate  (cytosol)
   Genes: CBC_RS13870
   KEGG R00619; MetaNetX MNXR104886

9. thiamine kinase, EC 2.7.1.89
   ATP + Thiamin -> ADP + H+ + Thiamin monophosphate  (cytosol)
   Genes: WP_039283522.1

10. thiaminase, EC 3.5.99.2
   H2O + Thiamin -> 4-Amino-5-hydroxymethyl-2-methylpyrimidine + 4-Methyl-5-(2-hydroxyethyl)-thiazole + H+  (cytosol)
   Genes: CBC_RS00405 or WP_003363344.1
   MetaNetX MNXR5106

11. hydroxyethylthiazole kinase, EC 2.7.1.50
   4-Methyl-5-(2-hydroxyethyl)-thiazole + ATP -> 4-Methyl-5-(2-phosphoethyl)-thiazole + ADP + H+  (cytosol)
   Genes: CBC_RS14035 or CBC_RS05775 or WP_043989494.1 or WP_043989240.1
   MetaNetX MNXR2946

Genes: CBC_RS05050, CBC_RS14035, CBC_RS05775, WP_043989494.1, WP_043989240.1, CBC_RS05770, WP_039283780.1, CBC_RS00670, CBC_RS00265, CBC_RS05615, WP_003367058.1, CBC_RS09895, CBC_RS07285, CBC_RS13870, WP_039283522.1, CBC_RS00405, WP_003363344.1, CBC_RS05780